Pathway: Degradation of aromatic compounds - Pseudocoprococcus catus
KEGG pathway cct01220
Organism: Pseudocoprococcus catus (Prokaryotes > Bacteria > Clostridia > Pseudocoprococcus)
Projected from a reference pathway through KEGG orthologs, so not all of it need apply to this organism.
Class: Pathway map

Microorganisms are known to be capable of degrading diverse chemical substances including man-made chemicals in the environment that are mostly aromatic compounds. This diagram illustrates combination patterns of reaction modules for biodegradation of aromatic compounds, consisting of three main types of ring dihydroxylation modules, followed by meta- or ortho-cleavage modules, together with an optional preprocessing module for converting methyl group to carboxyl group on the aromatic ring.

## Reactions
  Acetaldehyde => Acetyl-CoA. Acetaldehyde + CoA + NAD+ <=> Acetyl-CoA + NADH + H+ (R00228, EC 1.2.1.10). Catalysed by acetaldehyde dehydrogenase / alcohol dehydrogenase: CC1_25500.
  2-Carboxy-2,5-dihydro-5-oxofuran-2-acetate => 2-Oxo-2,3-dihydrofuran-5-acetate. 2-Carboxy-2,5-dihydro-5-oxofuran-2-acetate <=> 2-Oxo-2,3-dihydrofuran-5-acetate + CO2 (R03470, EC 4.1.1.44). Catalysed by 4-carboxymuconolactone decarboxylase: CC1_09370, CC1_09870.
  1-Hydroxymethylnaphthalene => 1-Naphthaldehyde. 1-Hydroxymethylnaphthalene + NAD+ <=> 1-Naphthaldehyde + NADH + H+ (R06917, EC 1.1.1.1). Catalysed by acetaldehyde dehydrogenase / alcohol dehydrogenase: CC1_25500.
  (2-Naphthyl)methanol => 2-Naphthaldehyde. (2-Naphthyl)methanol + NAD+ <=> 2-Naphthaldehyde + NADH + H+ (R06927, EC 1.1.1.1). Catalysed by acetaldehyde dehydrogenase / alcohol dehydrogenase: CC1_25500.
